blankName (saracardoso/Metabolic_Models): Arginine and proline metabolism
Organism: Homo sapiens
65 reactions and 53 genes.

reaction | equation | compartment | EC | gene rule | PMID
MAR03809 | citrulline + H+ + Pi → carbamoyl-phosphate + ornithine | mitochondria | 2.1.3.3 | OTC | 12788037, 893420 Closed in the default model.
MAR03807 | AKG + ornithine ⇌ glutamate + L-glutamate 5-semialdehyde | mitochondria | 2.6.1.13 | OAT | 11465067, 3816496, 6819292
MAR03806 | glutamate + 2 H+ + NADH ⇌ H2O + L-glutamate 5-semialdehyde + NAD+ | mitochondria | 1.5.1.12 | ALDH4A1 | 1286669, 2211729
MAR03895 | ATP + glutamate → ADP + glutamyl-5-phosphate | mitochondria | 2.7.2.11 | ALDH18A1 | 10736367, 8761662 Closed in the default model.
MAR03897 | glutamyl-5-phosphate + H+ + NADPH → L-glutamate 5-semialdehyde + NADP+ + Pi | mitochondria | 1.2.1.41 | ALDH18A1 | 10736367, 8761662 Closed in the default model.
MAR08416 | acetyl-CoA + glutamate → CoA + H+ + N-acetyl-L-glutamate | mitochondria | - | NAGS | -
MAR03816 | arginine + H2O → ornithine + urea | cytosol | 3.5.3.1 | ARG2 or ARG1 | 12055339, 3583682, 743206, 9144563 Closed in the default model.
MAR04212 | H+ + ornithine → CO2 + putrescine | cytosol | 4.1.1.17 | ODC1 | 10623504, 15670771, 6853503, 8608396
MAR04075 | putrescine + S-adenosylmethioninamine → 5-methylthioadenosine + H+ + spermidine | cytosol | 2.5.1.16 | SRM | 2730590, 3109311
MAR05384 | 5-methylthioadenosine + Pi → adenine + methylthioribose-1p | cytosol | 2.4.2.28 | MTAP | 1903946, 415762, 5378381, 7732755
MAR04077 | S-adenosylmethioninamine + spermidine → 5-methylthioadenosine + H+ + spermine | cytosol | 2.5.1.16, 2.5.1.22 | SMS or SRM | 2730590, 3109311
MAR06938 | CoA + H+ + N1-acetylspermidine ⇌ acetyl-CoA + spermidine | cytosol | 2.3.1.57 | SAT1 or SAT2 | 10978316
MAR06940 | CoA + H+ + N8-acetylspermidine ⇌ acetyl-CoA + spermidine | cytosol | - | - | -
MAR08603 | acetyl-CoA + putrescine → CoA + H+ + N-acetylputrescine | cytosol | 2.3.1.57 | SAT1 or SAT2 | -
MAR08604 | H2O + N-acetylputrescine + O2 → H+ + H2O2 + N4-acetylaminobutanal + NH3 | cytosol | 1.4.3.4 | AOC1 or MAOB or AOC3 or AOC2 or MAOA | -
MAR08605 | H2O + N4-acetylaminobutanal + NAD+ → 4-acetamidobutanoate + 2 H+ + NADH | cytosol | 1.2.1.3 | ALDH3A2 or ALDH2 or ALDH1B1 or ALDH9A1 or ALDH7A1 | -
MAR06965 | dehydrospermidine + H+ + NADH ⇌ NAD+ + spermidine | cytosol | 2.5.1.46 | DHPS | 9188485, 9188485, 9188485, 9188485
MAR08606 | H2O + O2 + putrescine → 4-aminobutanal + H+ + H2O2 + NH3 | cytosol | 1.4.3.22 | AOC1 or AOC2 | - Closed in the default model.
MAR08425 | H2O + N-acetylornithine ⇌ acetate + ornithine | cytosol | 3.5.1.14 | ABHD14A-ACY1 or ACY1 | -
MAR03832 | arginine + H2O → citrulline + H+ + NH3 | cytosol | 3.5.3.6 | - | - Closed in the default model.
MAR03956 | CO2 + H2O → H+ + HCO3- | mitochondria | 4.2.1.1 | CA5B or CA5A | -
MAR04073 | H+ + SAM → CO2 + S-adenosylmethioninamine | cytosol | 4.1.1.50 | AMD1 | 1764068
MAR04190 | arginine + H+ + NADPH + O2 → H2O + N-(omega)-hydroxyarginine + NADP+ | cytosol | 1.14.13.39 | NOS2 or NOS1 or NOS3 | 11125020, 7515853 Closed in the default model.
MAR03993 | 2 N-(omega)-hydroxyarginine + NADPH + 2 O2 → 2 citrulline + H+ + 2 H2O + NADP+ + 2 NO | cytosol | 1.14.13.39 | NOS2 or NOS1 or NOS3 | - Closed in the default model.
MAR04191 | arginine + H+ → agmatine + CO2 | mitochondria | 4.1.1.19 | AZIN2 | 10800966, 14738999 Closed in the default model.
MAR04424 | agmatine + H2O → putrescine + urea | mitochondria | 3.5.3.11 | AGMAT | 11804860, 14648699
MAR04422 | H+ + ornithine → CO2 + putrescine | extracellular | 4.1.1.17 | ODC1 | 10623504, 15670771, 6853503, 8608396
MAR04423 | H2O + O2 + putrescine → 4-aminobutanal + H+ + H2O2 + NH3 | extracellular | 1.4.3.10, 1.4.3.6 | AOC1 or AOC3 or AOC2 | 12072962, 15795708, 17006978, 6403048 Closed in the default model.
MAR04583 | creatine + H+ + SAH ⇌ guanidinoacetate + SAM | cytosol | 2.1.1.2 | GAMT | 11165387, 12969151, 13192118, 15465786, 8547310
MAR06932 | H2O + O2 + spermine → H+ + H2O2 + NH3 + spermine monoaldehyde | extracellular | 1.4.3.6, 1.4.3.21, 1.4.3.22 | AOC1 or AOC3 or AOC2 | 7040832, 10047787 Closed in the default model.
MAR06935 | H2O + O2 + spermine monoaldehyde → H+ + H2O2 + NH3 + spermine dialdehyde | extracellular | 1.4.3.6, 1.4.3.21, 1.4.3.22 | AOC1 or AOC3 or AOC2 | 10047787, 7040832 Closed in the default model.
MAR06942 | H2O + O2 + spermidine → H+ + H2O2 + NH3 + spermidine monoaldehyde 1 | extracellular | 1.4.3.6, 1.4.3.21, 1.4.3.22 | AOC1 or AOC3 or AOC2 | 10047787, 7040832 Closed in the default model.
MAR06948 | H2O + O2 + spermidine monoaldehyde 1 → H+ + H2O2 + NH3 + spermidine dialdehyde | extracellular | 1.4.3.6, 1.4.3.21, 1.4.3.22 | AOC1 or AOC3 or AOC2 | 7040832, 10047787 Closed in the default model.
MAR06945 | H2O + O2 + spermidine → H+ + H2O2 + NH3 + spermidine monoaldehyde 2 | extracellular | 1.4.3.6, 1.4.3.21, 1.4.3.22 | AOC1 or AOC3 or AOC2 | 7040832, 10047787 Closed in the default model.
MAR06951 | H2O + O2 + spermidine monoaldehyde 2 → H+ + H2O2 + NH3 + spermidine dialdehyde | extracellular | 1.4.3.6, 1.4.3.21, 1.4.3.22 | AOC1 or AOC3 or AOC2 | 10047787, 7040832 Closed in the default model.
MAR06966 | 1,3-diaminopropane + 1-pyrroline ⇌ dehydrospermidine | cytosol | 2.5.1.46 | DHPS | 9188485, 9188485, 9188485, 9188485
MAR08426 | arginine + H2O → ornithine + urea | mitochondria | 3.5.3.1 | ARG2 or ARG1 | - Closed in the default model.
MAR08427 | ADP + creatine-phosphate + H+ → ATP + creatine | mitochondria | 2.7.3.2 | CKM or CKMT2 or CKB or CKMT1A or CKMT1B | - Closed in the default model.
MAR08431 | creatine-phosphate → creatinine + Pi | cytosol | - | - | -
MAR08432 | FAD + sarcosine + THF → 5,10-methylene-THF + FADH2 + glycine | mitochondria | 1.5.8.3 | SARDH | -
2, 3-Diketo-5-Methylthio-1-Phosphopentane Degradation Reaction | 2,3-diketo-5-methylthiopentyl-1-phosphate + H2O + O2 → 4-methylthio-2-oxobutanoic acid + formate + 2 H+ + Pi | cytosol | - | - | 2543672 Closed in the default model.
MAR08607 | 4-methylthio-2-oxobutanoic acid + glutamine + 2 H+ → glutamate + methionine | cytosol | - | - | -
L-Arginine, NADPH:Oxygen Oxidoreductase (Nitric-Oxide-Forming) | arginine + 2 NADPH + 2 O2 → citrulline + 2 H2O + 2 NADP+ + NO | cytosol | 1.14.13.39 | NOS2 or NOS1 or NOS3 | 11125020, 7515853
MAR03819 | 1-pyrroline-5-carboxylate + H+ + H2O → L-glutamate 5-semialdehyde | cytosol | 1.5.1.12 | ALDH4A1 | - Closed in the default model.
MAR03820 | 1-pyrroline-5-carboxylate + H+ + H2O → L-glutamate 5-semialdehyde | mitochondria | 1.5.1.12 | ALDH4A1 | 1286669, 2211729, 8621661 Closed in the default model.
MAR03833 | 1-pyrroline-5-carboxylate + 2 H+ + NADPH → NADP+ + proline | cytosol | 1.5.1.2 | PYCR3 or PYCR2 or PYCR1 or LEFTY1 | 12514185, 2722838, 3768405, 6250440 Closed in the default model.
MAR04776 | AKG + O2 + proline → CO2 + succinate + trans-4-hydroxy-L-proline | cytosol | 1.14.11.2 | P4HA2 or P4HA1 or P4HA3 | -
MAR04778 | NAD+ + trans-4-hydroxy-L-proline → 2 H+ + L-1-pyrroline-3-hydroxy-5-carboxylate + NADH | cytosol | 1.5.1.2 | PYCR3 or PYCR2 or PYCR1 or LEFTY1 | 12514185, 3768405, 6250440, 675382 Closed in the default model.
MAR04780 | NADP+ + trans-4-hydroxy-L-proline → 2 H+ + L-1-pyrroline-3-hydroxy-5-carboxylate + NADPH | cytosol | 1.5.1.2 | PYCR3 or PYCR2 or PYCR1 or LEFTY1 | 12514185, 3768405, 6250440, 675382 Closed in the default model.
MAR08610 | FAD + proline → 1-pyrroline-5-carboxylate + FADH2 + H+ | cytosol | 1.5.99.8 | PRODH2 | - Closed in the default model.
MAR03835 | 1-pyrroline-5-carboxylate + 2 H+ + NADH → NAD+ + proline | cytosol | 1.5.1.2 | PYCR3 or PYCR2 or PYCR1 or LEFTY1 | 12376638, 12514185, 16730026, 3768405, 6250440, 9003320 Closed in the default model.
MAR03837 | 1-pyrroline-5-carboxylate + 2 H+ + NADH → NAD+ + proline | mitochondria | 1.5.1.2 | PYCR3 or PYCR2 or PYCR1 or LEFTY1 | - Closed in the default model.
MAR04777 | AKG + O2 + proline → CO2 + succinate + trans-4-hydroxy-L-proline | mitochondria | 1.14.11.2 | P4HA2 or P4HA1 or P4HA3 | - Closed in the default model.
MAR04779 | NAD+ + trans-4-hydroxy-L-proline → 2 H+ + L-1-pyrroline-3-hydroxy-5-carboxylate + NADH | mitochondria | 1.5.1.2 | PYCR3 or PYCR2 or PYCR1 or LEFTY1 | 12514185, 3768405, 6250440, 675382 Closed in the default model.
MAR04784 | 2 H2O + L-1-pyrroline-3-hydroxy-5-carboxylate + NAD+ → H+ + L-erythro-4-hydroxyglutamate + NADH | mitochondria | 1.5.1.12 | ALDH4A1 | 1286669, 15535970, 2211729 Closed in the default model.
MAR04786 | AKG + L-erythro-4-hydroxyglutamate → 4-hydroxy-2-oxoglutarate + glutamate | mitochondria | 2.6.1.1, 2.6.1.23 | GOT1 or GOT2 | - Closed in the default model.
MAR04787 | 4-hydroxy-2-oxoglutarate → glyoxalate + pyruvate | mitochondria | 4.1.3.16 | HOGA1 | - Closed in the default model.
MAR08097 | 2 H+ + L-erythro-4-hydroxyglutamate + NADH → H2O + L-4-hydroxyglutamate semialdehyde + NAD+ | mitochondria | 1.5.1.12 | ALDH4A1 | - Closed in the default model.
MAR08098 | L-erythro-4-hydroxyglutamate + OAA → 4-hydroxy-2-oxoglutarate + aspartate | mitochondria | 2.6.1.21 | GOT2 | - Closed in the default model.
MAR04785 | 2 H2O + L-1-pyrroline-3-hydroxy-5-carboxylate + NADP+ → H+ + L-erythro-4-hydroxyglutamate + NADPH | mitochondria | 1.5.1.12 | ALDH4A1 | 1286669, 2211729 Closed in the default model.
MAR08096 | H+ + H2O + L-1-pyrroline-3-hydroxy-5-carboxylate → L-4-hydroxyglutamate semialdehyde | mitochondria | 1.5.1.12 | ALDH4A1 | - Closed in the default model.
MAR04781 | NADP+ + trans-4-hydroxy-L-proline → 2 H+ + L-1-pyrroline-3-hydroxy-5-carboxylate + NADPH | mitochondria | 1.5.1.2 | PYCR3 or PYCR2 or PYCR1 or LEFTY1 | 12514185, 3768405, 6250440, 675382 Closed in the default model.
MAR08611 | FAD + proline → 1-pyrroline-5-carboxylate + FADH2 + H+ | mitochondria | 1.5.99.8 | PRODH or PRODH2 | - Closed in the default model.
MAR03838 | 1-pyrroline-5-carboxylate + H+ + ubiquinol → proline + ubiquinone | mitochondria | 1.5.99.8 | PRODH or PRODH2 | 18506409 Closed in the default model.
MAR08609 | 1-pyrroline-5-carboxylate + 2 H+ + NADPH → NADP+ + proline | mitochondria | 1.5.1.2 | PYCR3 or PYCR2 or PYCR1 or LEFTY1 | - Closed in the default model.